One subsystem of AA7 (Toepfer-Lab/C7-maize-syncom), a genome-scale metabolic model of an organism or community that the file does not name: 23 reactions and 28 genes.
The model file names no subsystems; reactions are grouped by the subsystem or pathway that their identifiers have in BiGG, VMH, KEGG or MetaCyc, so a group may be only a fragment of its pathway.

- L-Aspartate + GTP + IMP => N6-(1,2-Dicarboxyethyl)-AMP + GDP + 2 H+ + Phosphate in the cytosol. Adenylosuccinate synthase (EC 6.3.4.4), encoded by WP_079229911.1.
- N6-(1,2-Dicarboxyethyl)-AMP <=> AMP + Fumarate in the cytosol. Adenylsuccinate lyase (EC 4.3.2.2), encoded by WP_033696417.1.
- (S)-2-[5-Amino-1-(5-phospho-D-ribosyl)imidazole-4-carboxamido]succinate <=> 5-Amino-1-(5-Phospho-D-ribosyl)imidazole-4-carboxamide + Fumarate in the cytosol. Adenylosuccinate lyase (EC 4.3.2.2), encoded by WP_033696417.1.
- 10-Formyltetrahydrofolate + 5-Amino-1-(5-Phospho-D-ribosyl)imidazole-4-carboxamide <=> 5-Formamido-1-(5-phospho-D-ribosyl)imidazole-4-carboxamide + 5,6,7,8-Tetrahydrofolate in the cytosol. Phosphoribosylaminoimidazolecarboxamide formyltransferase (EC 2.1.2.3), encoded by WP_027920810.1.
- H2O + IMP <=> 5-Formamido-1-(5-phospho-D-ribosyl)imidazole-4-carboxamide in the cytosol. IMP cyclohydrolase (EC 2.1.2.3, 3.5.4.10), encoded by WP_027920810.1.
- 10-Formyltetrahydrofolate + N1-(5-Phospho-D-ribosyl)glycinamide <=> N2-Formyl-N1-(5-phospho-D-ribosyl)glycinamide + H+ + 5,6,7,8-Tetrahydrofolate in the cytosol. Phosphoribosylglycinamide formyltransferase (EC 2.1.2.2), encoded by WP_079226871.1.
- ATP + N2-Formyl-N1-(5-phospho-D-ribosyl)glycinamide + L-Glutamine + H2O => ADP + 2-(Formamido)-N1-(5-phospho-D-ribosyl)acetamidine + L-Glutamate + 2 H+ + Phosphate in the cytosol. Phosphoribosylformylglycinamidine synthase (EC 6.3.5.3), encoded by WP_079229540.1.
- ATP + 2-(Formamido)-N1-(5-phospho-D-ribosyl)acetamidine => ADP + 5-amino-1-(5-phospho-D-ribosyl)imidazole + H+ + Phosphate in the cytosol. Phosphoribosylaminoimidazole synthase (EC 6.3.3.1), encoded by WP_027918086.1.
- 5-amino-1-(5-phospho-D-ribosyl)imidazole + ATP + Bicarbonate => 5-phosphoribosyl-5-carboxyaminoimidazole + ADP + H+ + Phosphate in the cytosol. Phosphoribosylaminoimidazole carboxylase (EC 6.3.4.18), encoded by WP_079230300.1.
- 5-amino-1-(5-phospho-D-ribosyl)imidazole-4-carboxylate <=> 5-phosphoribosyl-5-carboxyaminoimidazole in the cytosol. Phosphoribosylaminoimidazole carboxylase (mutase rxn) (EC 5.4.99.18), encoded by WP_003253304.1.
- (S)-Dihydroorotate + Fumarate => Orotate + Succinate in the cytosol. Fumarate dependent DHORD (EC 1.3.98.1), encoded by WP_079227118.1.
- Orotidine 5'-phosphate + Diphosphate <=> Orotate + 5-Phospho-alpha-D-ribose 1-diphosphate in the cytosol. Orotate phosphoribosyltransferase (EC 2.4.2.10), encoded by WP_011536401.1.
- L-Glutamine + H2O + 5-Phospho-alpha-D-ribose 1-diphosphate => L-Glutamate + Diphosphate + 5-Phospho-beta-D-ribosylamine in the cytosol. Glutamine phosphoribosyldiphosphate amidotransferase (EC 2.4.2.14), encoded by WP_079227084.1 or WP_079228725.1 or WP_079229286.1.
- L-Aspartate + Carbamoyl phosphate => N-Carbamoyl-L-aspartate + H+ + Phosphate in the cytosol. Aspartate carbamoyltransferase (EC 2.1.3.2), encoded by WP_027920654.1 and WP_079229989.1.
- (S)-Dihydroorotate + H2O <=> N-Carbamoyl-L-aspartate + H+ in the cytosol. Dihydroorotase (EC 3.5.2.3), encoded by WP_079226782.1 or WP_079227389.1 or WP_079227750.1.
- ATP + L-Glutamine + H2O + UTP => ADP + CTP + L-Glutamate + 2 H+ + Phosphate in the cytosol. CTP synthase (glutamine) (EC 6.3.4.2), encoded by WP_079229451.1.
- (S)-Dihydroorotate + Ubiquinone-8 => Orotate + Ubiquinol-8 in the cytosol. Dihydoorotic acid dehydrogenase (quinone8), encoded by WP_079227118.1.
- ATP + Formate + N1-(5-Phospho-D-ribosyl)glycinamide => ADP + N2-Formyl-N1-(5-phospho-D-ribosyl)glycinamide + H+ + Phosphate in the cytosol. GAR transformylase-T (EC 2.1.2.-), encoded by WP_060512570.1.
- H2O + IMP + NAD+ => H+ + NADH + Xanthosine 5'-phosphate in the cytosol. IMP dehydrogenase (EC 1.1.1.205), encoded by WP_012270723.1 or WP_079230389.1.
- ATP + L-Glutamine + H2O + Xanthosine 5'-phosphate => AMP + L-Glutamate + GMP + 2 H+ + Diphosphate in the cytosol. GMP synthase (EC 6.3.5.2), encoded by WP_079229545.1.
- H+ + Orotidine 5'-phosphate => CO2 + UMP in the cytosol. Orotidine-5'-phosphate decarboxylase (EC 4.1.1.23), encoded by WP_060508910.1.
- 5-amino-1-(5-phospho-D-ribosyl)imidazole-4-carboxylate + L-Aspartate + ATP => (S)-2-[5-Amino-1-(5-phospho-D-ribosyl)imidazole-4-carboxamido]succinate + ADP + H+ + Phosphate in the cytosol. Phosphoribosylaminoimidazolesuccinocarboxamide synthase (EC 6.3.2.6), no gene assigned.
- Alpha-D-Ribose 5-phosphate + Uracil <=> H2O + Pseudouridine 5 phosphate in the cytosol. YUMP synthetase, encoded by WP_027917683.1 or (WP_027919450.1 and WP_027921076.1 and WP_079226727.1).

Subsystem: Purine and Pyrimidine Biosynthesis